Purine metabolism in Streptosporangium roseum DSM 43021
Subsystem of KBase model GCF_000024865.1, a genome-scale metabolic model of Streptosporangium roseum DSM 43021. It holds 61 reactions and 76 genes.
The model file names no subsystems; reactions are grouped by the subsystem or pathway that their identifiers have in BiGG, VMH, KEGG or MetaCyc, so a group may be only a fragment of its pathway.

1. ATP:AMP phosphotransferase, EC 2.7.4.3
   ATP + AMP + H+ <=> 2 ADP  (cytosol)
   Genes: SROS_RS05295

2. 1-(5-Phospho-D-ribosyl)-5-amino-4-imidazolecarboxylate carboxy-lyase, EC 4.1.1.21
   H+ + 5'-Phosphoribosyl-4-carboxy-5-aminoimidazole => CO2 + AIR  (cytosol)
   Genes: (SROS_RS06425 and SROS_RS06420) or SROS_RS06420 or SROS_RS06425

3. 2-(Formamido)-N1-(5-phosphoribosyl)acetamidine cyclo-ligase (ADP-forming), EC 6.3.3.1
   ATP + 5'-Phosphoribosylformylglycinamidine <=> ADP + Phosphate + H+ + AIR  (cytosol)
   Genes: SROS_RS43440

4. 2'-Deoxyguanosine 5'-monophosphate phosphohydrolase, EC 3.1.3.5
   H2O + dGMP => Phosphate + Deoxyguanosine  (cytosol)
   Genes: SROS_RS15920 and SROS_RS04255 and SROS_RS01240

5. dGTP triphosphohydrolase, EC 3.1.5.1
   H2O + dGTP <=> Deoxyguanosine + Triphosphate  (cytosol)
   Genes: SROS_RS11370

6. Deoxyguanosine:orthophosphate ribosyltransferase, EC 2.4.2.1, 2.4.2.4
   Phosphate + Deoxyguanosine <=> Guanine + deoxyribose-1-phosphate  (cytosol)
   Genes: SROS_RS06165

7. guanosine:phosphate alpha-D-ribosyltransferase, EC 2.4.2.1, 2.4.2.15
   Phosphate + Guanosine <=> Guanine + Ribose 1-phosphate  (cytosol)
   Genes: SROS_RS06165

8. GMP:diphosphate 5-phospho-alpha-D-ribosyltransferase, EC 2.4.2.22, 2.4.2.7, 2.4.2.8
   PRPP + Guanine => PPi + H+ + GMP  (cytosol)
   Genes: SROS_RS44305

9. Guanosine 5'-monophosphate phosphohydrolase, EC 3.1.3.5
   H2O + GMP => Phosphate + Guanosine  (cytosol)
   Genes: SROS_RS01240 and SROS_RS15920 and SROS_RS04255

10. ATP:GMP phosphotransferase, EC 2.7.4.8
   ATP + H+ + GMP <=> ADP + GDP  (cytosol)
   Genes: SROS_RS13625

11. Guanine aminohydrolase, EC 3.5.4.3
   H2O + H+ + Guanine => NH3 + XAN  (cytosol)
   Genes: SROS_RS23550 and SROS_RS15960 and SROS_RS13440

12. hypoxanthine:NAD+ oxidoreductase, EC 1.17.1.4
   H2O + NAD + HYXN <=> NADH + H+ + XAN  (cytosol)
   Genes: (SROS_RS27095 and SROS_RS18175) or SROS_RS12445 or SROS_RS13430 or SROS_RS13435

13. xanthine:NAD+ oxidoreductase, EC 1.1.1.204, 1.17.1.4
   H2O + NAD + XAN => NADH + H+ + Urate  (cytosol)
   Genes: (SROS_RS27095 and SROS_RS18175) or (SROS_RS12445 and SROS_RS13430 and SROS_RS13435)

14. Urate:oxygen oxidoreductase, EC 1.7.3.3
   H2O + O2 + Urate <=> H2O2 + 5-Hydroxyisourate  (cytosol)
   Genes: SROS_RS13415

15. XMP:pyrophosphate phosphoribosyltransferase, EC 2.4.2.22, 2.4.2.8
   PRPP + XAN => PPi + H+ + XMP  (cytosol)
   Genes: SROS_RS44305

16. Xanthosine-5'-phosphate:L-glutamine amido-ligase (AMP-forming), EC 6.3.5.2
   H2O + ATP + L-Glutamine + XMP => PPi + AMP + L-Glutamate + 3 H+ + GMP  (cytosol)
   Genes: SROS_RS05670 and SROS_RS24790

17. Xanthosine 5'-phosphate phosphohydrolase, EC 3.1.3.5
   H2O + XMP => Phosphate + Xanthosine  (cytosol)
   Genes: SROS_RS15920 and SROS_RS04255 and SROS_RS01240

18. Xanthosine:orthophosphate ribosyltransferase, EC 2.4.2.-, 2.4.2.1
   Phosphate + Xanthosine <=> XAN + Ribose 1-phosphate  (cytosol)
   Genes: SROS_RS06165

19. inosine:phosphate alpha-D-ribosyltransferase, EC 2.4.2.1, 2.4.2.15
   Phosphate + Inosine <=> HYXN + Ribose 1-phosphate  (cytosol)
   Genes: SROS_RS06165

20. IMP:diphosphate phospho-D-ribosyltransferase, EC 2.4.2.8
   PRPP + HYXN => PPi + H+ + IMP  (cytosol)
   Genes: SROS_RS44305

21. IMP:L-aspartate ligase (GDP-forming), EC 6.3.4.4
   GTP + L-Aspartate + IMP => Phosphate + GDP + 2 H+ + Adenylosuccinate  (cytosol)
   Genes: SROS_RS43315 and SROS_RS01830

22. N6-(1,2-dicarboxyethyl)AMP AMP-lyase (fumarate-forming), EC 4.3.2.2
   Adenylosuccinate <=> AMP + Fumarate  (cytosol)
   Genes: SROS_RS21545

23. 1-(5'-Phosphoribosyl)-5-amino-4-(N-succinocarboxamide)-imidazole AMP-lyase, EC 4.3.2.2
   SAICAR <=> H+ + Fumarate + AICAR  (cytosol)
   Genes: SROS_RS21545

24. 10-Formyltetrahydrofolate:5'-phosphoribosyl-5-amino-4-imidazolecarboxamide formyltransferase, EC 2.1.2.3
   10-Formyltetrahydrofolate + AICAR <=> Tetrahydrofolate + FAICAR  (cytosol)
   Genes: SROS_RS05995

25. 10-Formyltetrahydrofolate:5'-phosphoribosylglycinamide formyltransferase, EC 2.1.2.2
   10-Formyltetrahydrofolate + GAR <=> H+ + Tetrahydrofolate + N-Formyl-GAR  (cytosol)
   Genes: SROS_RS05990

26. 5'-Phosphoribosylformylglycinamide:L-glutamine amido-ligase (ADP-forming), EC 6.3.5.3
   H2O + ATP + L-Glutamine + N-Formyl-GAR => ADP + Phosphate + L-Glutamate + H+ + 5'-Phosphoribosylformylglycinamidine  (cytosol)
   Genes: SROS_RS43370 and SROS_RS43355 and SROS_RS43365

27. IMP 1,2-hydrolase (decyclizing), EC 2.1.2.3, 3.5.4.10
   H2O + IMP <=> FAICAR  (cytosol)
   Genes: SROS_RS05995

28. Inosine 5'-monophosphate phosphohydrolase, EC 3.1.3.5, 3.1.3.99
   H2O + IMP => Phosphate + Inosine  (cytosol)
   Genes: SROS_RS15920 and SROS_RS04255 and SROS_RS01240

29. IMP:NAD+ oxidoreductase, EC 1.1.1.205
   H2O + NAD + IMP <=> NADH + H+ + XMP  (cytosol)
   Genes: SROS_RS05555 and SROS_RS23335 and SROS_RS34515 and SROS_RS23460 and SROS_RS14695

30. Deoxyinosine:orthophosphate ribosyltransferase, EC 2.4.2.1, 2.4.2.4
   Phosphate + Deoxyinosine <=> HYXN + deoxyribose-1-phosphate  (cytosol)
   Genes: SROS_RS06165

31. Deoxyadenosine:orthophosphate ribosyltransferase, EC 2.4.2.1
   Phosphate + Deoxyadenosine <=> Adenine + deoxyribose-1-phosphate  (cytosol)
   Genes: SROS_RS06165

32. Adenine aminohydrolase, EC 3.5.4.2
   H2O + H+ + Adenine => NH3 + HYXN  (cytosol)
   Genes: SROS_RS10350

33. AMP:diphosphate phospho-D-ribosyltransferase, EC 2.4.2.7, 2.4.2.8
   PRPP + Adenine => PPi + AMP + H+  (cytosol)
   Genes: SROS_RS29465

34. Adenosine:phosphate alpha-D-ribosyltransferase, EC 2.4.2.1
   Phosphate + Adenosine <=> Adenine + Ribose 1-phosphate  (cytosol)
   Genes: SROS_RS06165

35. Allantoate amidinohydrolase, EC 3.5.3.4
   H2O + Allantoate <=> Urea + Ureidoglycolate  (cytosol)
   Genes: SROS_RS23545 and SROS_RS13455

36. Urea amidohydrolase, EC 3.5.1.5
   H2O + 2 H+ + Urea => CO2 + 2 NH3  (cytosol)
   Genes: (SROS_RS29790 and SROS_RS29785 and SROS_RS13145 and SROS_RS13395 and SROS_RS13150 and SROS_RS13400 and SROS_RS13135) or (SROS_RS13165 and SROS_RS13155 and SROS_RS13160)

37. rxn04457
   5-Hydroxy-2-oxo-4-ureido-2,5-dihydro-1H-imidazole-5-carboxylate => CO2 + (R)-Allantoin  (cytosol)

38. 5-phosphoribosylamine:diphosphate phospho-alpha-D-ribosyltransferase (glutamate-amidating), EC 2.4.2.14
   H2O + L-Glutamine + PRPP => PPi + L-Glutamate + H+ + 5-Phosphoribosylamine  (cytosol)
   Genes: SROS_RS43435

39. 5-Phospho-D-ribosylamine:glycine ligase (ADP-forming), EC 6.3.4.13
   ATP + Glycine + 5-Phosphoribosylamine => ADP + Phosphate + H+ + GAR  (cytosol)
   Genes: SROS_RS01815

40. ATP:GDP phosphotransferase, EC 2.7.4.6
   ATP + GDP <=> ADP + GTP  (cytosol)
   Genes: SROS_RS35105

41. Adenosine 5'-monophosphate phosphohydrolase, EC 3.1.3.5
   H2O + AMP => Phosphate + Adenosine  (cytosol)
   Genes: SROS_RS15920 and SROS_RS04255 and SROS_RS01240

42. ATP:adenosine 5'-phosphotransferase, EC 2.7.1.20, 2.7.1.74
   ATP + Adenosine <=> ADP + AMP + H+  (cytosol)
   Genes: SROS_RS12910

43. Adenosine aminohydrolase, EC 3.5.4.4
   H2O + H+ + Adenosine => NH3 + Inosine  (cytosol)
   Genes: SROS_RS29025 and SROS_RS05075 and SROS_RS06145 and SROS_RS10345

44. ATP:(d)GMP phosphotransferase, EC 2.7.4.12, 2.7.4.8
   ATP + H+ + dGMP <=> ADP + dGDP  (cytosol)
   Genes: SROS_RS13625

45. ATP:dGDP phosphotransferase, EC 2.7.4.6
   ATP + dGDP <=> ADP + dGTP  (cytosol)
   Genes: SROS_RS35105

46. 1-(5-Phosphoribosyl)-5-amino-4-carboxyimidazole:L-aspartate ligase (ADP-forming), EC 6.3.2.6
   ATP + L-Aspartate + 5'-Phosphoribosyl-4-carboxy-5-aminoimidazole => ADP + Phosphate + H+ + SAICAR  (cytosol)
   Genes: SROS_RS07610

47. ATP:IDP phosphotransferase, EC 2.7.4.6
   ATP + IDP <=> ADP + ITP  (cytosol)
   Genes: SROS_RS35105

48. ADPribose ribophosphohydrolase, EC 3.6.1.-, 3.6.1.13, 3.6.1.21
   H2O + ADPribose => AMP + 2 H+ + ribose-5-phosphate  (cytosol)
   Genes: SROS_RS20440 and SROS_RS03355 and SROS_RS14495

49. 2'-Deoxyadenosine 5'-diphosphate:oxidized-thioredoxin 2'-oxidoreductase, EC 1.17.4.1
   ADP + trdrd => H2O + dADP + trdox  (cytosol)
   Genes: SROS_RS30270 or SROS_RS30275

50. ATP:dAMP phosphotransferase, EC 2.7.4.11, 2.7.4.3
   ATP + H+ + dAMP <=> ADP + dADP  (cytosol)
   Genes: SROS_RS05295

51. ATP:dADP phosphotransferase, EC 2.7.4.6
   ATP + dADP <=> ADP + dATP  (cytosol)
   Genes: SROS_RS35105

52. ATP:sulfate adenylyltransferase, EC 2.7.7.4
   ATP + Sulfate <=> PPi + APS  (cytosol)
   Genes: SROS_RS41560 or SROS_RS41555

53. ATP:adenylylsulfate 3'-phosphotransferase, EC 2.7.1.25
   ATP + APS <=> ADP + 3-phosphoadenylylsulfate + H+  (cytosol)
   Genes: SROS_RS41495

54. ATP:GTP 3'-diphosphotransferase, EC 2.7.6.5
   ATP + GTP <=> AMP + 2 H+ + Guanosine 5'-triphosphate,3'-diphosphate  (cytosol)
   Genes: SROS_RS29460

55. ATP diphosphate-lyase (cyclizing; 3',5'-cyclic-AMP-forming), EC 4.6.1.1
   ATP => PPi + H+ + cAMP  (cytosol)
   Genes: (SROS_RS43930 and SROS_RS06380 and SROS_RS43295 and SROS_RS00575 and SROS_RS13290 and SROS_RS46745) or (SROS_RS43930 and SROS_RS43295 and SROS_RS06380 and SROS_RS00575 and SROS_RS13290 and SROS_RS46745)

56. 2',3'-Cyclic AMP 3'-nucleotidohydrolase, EC 3.1.4.16
   H2O + 2',3'-Cyclic AMP => H+ + 3'-AMP  (cytosol)
   Genes: SROS_RS36700

57. 2',3'-Cyclic GMP 3'-nucleotidohydrolase, EC 3.1.4.16
   H2O + 2',3'-Cyclic GMP => H+ + Gp  (cytosol)
   Genes: SROS_RS36700

58. 2'-Deoxyadenosine 5'-monophosphate phosphohydrolase, EC 3.1.3.5
   H2O + dAMP => Phosphate + Deoxyadenosine  (cytosol)
   Genes: SROS_RS01240 and SROS_RS15920 and SROS_RS04255

59. Deoxyadenosine aminohydrolase, EC 3.5.4.4
   H2O + H+ + Deoxyadenosine => NH3 + Deoxyinosine  (cytosol)
   Genes: SROS_RS29025 and SROS_RS10345 and SROS_RS05075 and SROS_RS06145

60. 2'-Deoxyguanosine 5'-diphosphate:oxidized-thioredoxin 2'-oxidoreductase, EC 1.17.4.1
   GDP + trdrd => H2O + dGDP + trdox  (cytosol)
   Genes: SROS_RS30270 or SROS_RS30275

61. ATP:carbamate phosphotransferase, EC 2.7.2.2
   ATP + CO2 + NH3 <=> ADP + 2 H+ + Carbamoylphosphate  (cytosol)
   Genes: SROS_RS31595 and SROS_RS13550